Limonene and pinene degradation in an organism or community that the file does not name
Subsystem of draftMeliloti (diCenzo-GC/Tn-Core), a genome-scale metabolic model of an organism or community that the file does not name. It holds 3 reactions and 3 genes.
The model file names no subsystems; reactions are grouped by the subsystem or pathway that their identifiers have in BiGG, VMH, KEGG or MetaCyc, so a group may be only a fragment of its pathway.

1. trans-2-Methyl-5-isopropylhexa-2,5-dienal dehydrogenase (rxn04271_c0), EC 1.2.1.-
   H2O + NAD + trans-2-Methyl-5-isopropylhexa-2,5-dienal <-> 2 H+ + NADH + trans-2-Methyl-5-isopropylhexa-2,5-dienoic acid  (cytosol)
   Genes: smc04410
   Note: PROTEIN_ASSOCIATION:smc04410

2. cis-2-Methyl-5-isopropylhexa-2,5-dienal dehydrogenase (rxn04270_c0), EC 1.2.1.-
   H2O + NAD + cis-2-Methyl-5-isopropylhexa-2,5-dienal <-> 2 H+ + NADH + cis-2-Methyl-5-isopropylhexa-2,5-dienoic acid  (cytosol)
   Genes: smc04410
   Note: PROTEIN_ASSOCIATION:smc04410

3. 3-Isopropylbut-3-enoyl-CoA thioesterase (rxn04278_c0), EC 3.1.2.-
   H2O + 3-Isopropylbut-3-enoyl-CoA <-> 2 H+ + CoA + 3-Isopropylbut-3-enoic acid  (cytosol)
   Genes: smb20171 or smc01273
   Note: PROTEIN_ASSOCIATION:(smb20171 or smc01273)

Genes: smc04410, smb20171, smc01273